Lactobacillus acidophilus ATCC 4356 (Tjmoutinho/Lactobacillus): Glycine, serine and threonine metabolism
Organism: Lactobacillus acidophilus
16 reactions and 18 genes.
The model file names no subsystems; reactions are grouped by the subsystem or pathway that their identifiers have in BiGG, VMH, KEGG or MetaCyc, so a group may be only a fragment of its pathway.

reaction | equation | compartment | EC | gene rule | PMID
rxn00337_c: ATP:L-aspartate 4-phosphotransferase | ATP + L-Aspartate <=> ADP + 4-Phospho-L-aspartate | cytosol | 2.7.2.4 | 1579_._22_._peg_._1194 or 1579_._22_._peg_._844 | -
rxn01643_c: L-Aspartate-4-semialdehyde:NADP+ oxidoreductase (phosphorylating) | NADPH + H+ + 4-Phospho-L-aspartate => NADP + Phosphate + L-Aspartate4-semialdehyde | cytosol | 1.2.1.11 | 1579_._22_._peg_._851 or 1579_._22_._peg_._851 | -
rxn01301_c: L-Homoserine:NAD+ oxidoreductase | NAD + L-Homoserine <=> NADH + H+ + L-Aspartate4-semialdehyde | cytosol | 1.1.1.3 | 1579_._22_._peg_._1192 or 1579_._22_._peg_._1192 | -
rxn01302_c: L-Homoserine:NADP+ oxidoreductase | NADP + L-Homoserine <=> NADPH + H+ + L-Aspartate4-semialdehyde | cytosol | 1.1.1.3 | 1579_._22_._peg_._1192 or 1579_._22_._peg_._1192 | -
rxn01102_c: ATP:(R)-glycerate 3-phosphotransferase | ATP + Glycerate <=> ADP + H+ + 3-Phosphoglycerate | cytosol | 2.7.1.31 | 1579_._22_._peg_._719 or 1579_._22_._peg_._993 | -
rxn01013_c: D-Glycerate:NADP+ 2-oxidoreductase | NADP + Glycerate <=> NADPH + H+ + Hydroxypyruvate | cytosol | 1.1.1.79, 1.1.1.81 | 1579_._22_._peg_._928 or 1579_._22_._peg_._928 | -
rxn01011_c: D-Glycerate:NAD+ 2-oxidoreductase | NAD + Glycerate <=> NADH + H+ + Hydroxypyruvate | cytosol | 1.1.1.26, 1.1.1.29, 1.1.1.81 | 1579_._22_._peg_._928 or 1579_._22_._peg_._928 or 1579_._22_._peg_._928 | -
rxn01300_c: ATP:L-homoserine O-phosphotransferase | ATP + L-Homoserine <=> ADP + H+ + O-Phospho-L-homoserine | cytosol | 2.7.1.39 | 1579_._22_._peg_._1191 | -
rxn01069_c: O-phospho-L-homoserine phosphate-lyase (adding water;L-threonine-forming) | H2O + O-Phospho-L-homoserine => Phosphate + L-Threonine | cytosol | 4.2.3.1, 4.2.99.2 | 1579_._22_._peg_._1193 | -
rxn12191_c: rxn12191 | NADP + Choline <=> NADPH + H+ + Betaine aldehyde | cytosol | 1.1.1.-, 1.1.1.1 | 1579_._22_._peg_._1099 or 1579_._22_._peg_._464 | -
rxn10770_c: choline dehydrogenase | NAD + Choline <=> NADH + H+ + Betaine aldehyde | cytosol | 1.1.1.1 | 1579_._22_._peg_._1099 or 1579_._22_._peg_._464 | -
rxn00742_c: L-cystathionine cysteine-lyase (deaminating; 2-oxobutanoate-forming) | H2O + Cystathionine => NH3 + L-Cysteine + 2-Oxobutyrate | cytosol | 4.4.1.1 | 1579_._22_._peg_._1073 or 1579_._22_._peg_._1074 | -
rxn05909_c: L-serine hydro-lyase (adding hydrogen sulfide, L-cysteine-forming) | L-Serine + H+ + H2S <=> H2O + L-Cysteine | cytosol | 4.2.1.22 | 1579_._22_._peg_._1072 | -
rxn00165_c: L-serine ammonia-lyase | L-Serine => NH3 + Pyruvate | cytosol | 4.2.1.13, 4.3.1.17, 4.3.1.19 | 1579_._22_._peg_._1367 and 1579_._22_._peg_._1368 | -
rxn00692_c: 5,10-Methylenetetrahydrofolate:glycine hydroxymethyltransferase | H2O + Glycine + 5-10-Methylenetetrahydrofolate <=> L-Serine + Tetrahydrofolate | cytosol | 2.1.2.1 | 1579_._22_._peg_._273 | -
rxn06600_c: S-aminomethyldihydrolipoylprotein:(6S)-tetrahydrofolate aminomethyltransferase (ammonia-forming) | Tetrahydrofolate + S-Aminomethyldihydrolipoylprotein => NH3 + 5-10-Methylenetetrahydrofolate + Dihydrolipolprotein | cytosol | 2.1.2.10 | 1579_._22_._peg_._1519 | -